Pathway: Ribosome - Nitratidesulfovibrio vulgaris RCH1
KEGG pathway dvg03010
Organism: Nitratidesulfovibrio vulgaris RCH1 (Prokaryotes > Bacteria > Thermodesulfobacteriota > Nitratidesulfovibrio)
The steps and any description are KEGG's general ones. This genome's genes are matched to them by orthology.
Class: Genetic Information Processing > Translation

[Genes]
  Deval_1822: RNA binding S1 domain protein [K02945]
  Deval_2908: ribosomal protein S1 [K02945]
  Deval_0805: ribosomal protein S2 [K02967]
  Deval_1204: ribosomal protein S3 [K02982]
  Deval_1223: ribosomal protein S4 [K02986]
  Deval_1215: ribosomal protein S5 [K02988]
  Deval_0884: ribosomal protein S6 [K02990]
  Deval_1195: ribosomal protein S7 [K02992]
  Deval_1212: ribosomal protein S8 [K02994]
  Deval_2324: ribosomal protein S9 [K02996]
  Deval_1197: ribosomal protein S10 [K02946]
  Deval_1222: 30S ribosomal protein S11 [K02948]
  Deval_1194: ribosomal protein S12 [K02950]
  Deval_1221: 30S ribosomal protein S13 [K02952]
  Deval_1211: ribosomal protein S14 [K02954]
  Deval_0462: ribosomal protein S15 [K02956]
  Deval_0771: ribosomal protein S16 [K02959]
  Deval_1207: 30S ribosomal protein S17 [K02961]
  Deval_0885: ribosomal protein S18 [K02963]
  Deval_1202: ribosomal protein S19 [K02965]
  Deval_1410: ribosomal protein S20 [K02968]
  Deval_1509: ribosomal protein S21 [K02970]
  Deval_2701: ribosomal protein L1 [K02863]
  Deval_1201: ribosomal protein L2 [K02886]
  Deval_1198: 50S ribosomal protein L3 [K02906]
  Deval_1199: ribosomal protein L4/L1e [K02926]
  Deval_1210: ribosomal protein L5 [K02931]
  Deval_1213: ribosomal protein L6 [K02933]
  Deval_2703: ribosomal protein L7/L12 [K02935]
  Deval_0886: ribosomal protein L9 [K02939]
  Deval_2702: ribosomal protein L10 [K02864]
  Deval_2700: ribosomal protein L11 [K02867]
  Deval_2323: ribosomal protein L13 [K02871]
  Deval_1208: ribosomal protein L14 [K02874]
  Deval_1217: ribosomal protein L15 [K02876]
  Deval_1205: ribosomal protein L16 [K02878]
  Deval_1225: ribosomal protein L17 [K02879]
  Deval_1214: ribosomal protein L18 [K02881]
  Deval_0767: ribosomal protein L19 [K02884]
  Deval_2339: ribosomal protein L20 [K02887]
  Deval_0856: ribosomal protein L21 [K02888]
  Deval_1203: ribosomal protein L22 [K02890]
  Deval_1200: Ribosomal protein L25/L23 [K02892]
  Deval_1209: ribosomal protein L24 [K02895]
  Deval_1720: ribosomal 5S rRNA E-loop binding protein Ctc/L25/TL5 [K02897]
  Deval_0857: ribosomal protein L27 [K02899]
  Deval_1119: ribosomal protein L28 [K02902]
  Deval_1206: ribosomal protein L29 [K02904]
  Deval_1216: ribosomal protein L30 [K02907]
  Deval_2691: ribosomal protein L31 [K02909]
  Deval_1117: ribosomal protein L32 [K02911]
  Deval_2697: ribosomal protein L33 [K02913]
  Deval_0992: ribosomal protein L34 [K02914]
  Deval_2340: ribosomal protein L35 [K02916]
  Deval_1220: ribosomal protein L36 [K02919]
  Deval_R0003: 16S ribosomal RNA [K01977]
  Deval_R0010: 16S ribosomal RNA [K01977]
  Deval_R0060: 16S ribosomal RNA [K01977]
  Deval_R0067: 16S ribosomal RNA [K01977]
  Deval_R0083: 16S ribosomal RNA [K01977]
  Deval_R0006: 23S ribosomal RNA [K01980]
  Deval_R0064: 23S ribosomal RNA [K01980]
  Deval_R0057: 23S ribosomal RNA [K01980]
  Deval_R0080: 23S ribosomal RNA [K01980]
  Deval_R0013: 23S ribosomal RNA [K01980]
  Deval_R0055: 5S ribosomal RNA [K01985]
  Deval_R0014: 5S ribosomal RNA [K01985]
  Deval_R0079: 5S ribosomal RNA [K01985]
  Deval_R0063: 5S ribosomal RNA [K01985]
  Deval_R0056: 5S ribosomal RNA [K01985]
  Deval_R0007: 5S ribosomal RNA [K01985]
